One subsystem of (bigg2-clos)-(iHN637).seqplus (SystemsBioinformatics/metadraft), a genome-scale metabolic model of an organism or community that the file does not name: 3 reactions and 3 genes.

1. Isoleucyl-tRNA synthetase, EC 6.1.1.5
   L-Isoleucine + ATP + TRNA(Ile) -> Diphosphate + L-Isoleucyl-tRNA(Ile) + AMP  (cytosol)
   Genes: CLJU_RS00920

2. Leucyl-tRNA synthetase, EC 6.1.1.4
   L-Leucine + ATP + TRNA(Leu) -> Diphosphate + L-Leucyl-tRNA(Leu) + AMP  (cytosol)
   Genes: CLJU_RS01345

3. Valyl-tRNA synthetase, EC 6.1.1.9
   TRNA(Val) + L-Valine + ATP -> Diphosphate + L-Valyl-tRNA(Val) + AMP  (cytosol)
   Genes: CLJU_RS17105

Subsystem: Aminoacyl-tRNA biosynthesis